# 2-Oxocarboxylic acid metabolism - Erythrobacter litoralis DSM 8509
KEGG pathway elq01210
Organism: Erythrobacter litoralis DSM 8509 (Prokaryotes > Bacteria > Alphaproteobacteria > Erythrobacter)
Derived from the reference map by orthology, which does not show that the pathway is active here.
Class: Pathway map

Valine/isoleucine biosynthesis, pyruvate => valine / 2-oxobutanoate => isoleucine (module M00019, complete in this genome):
1) Pyruvate => (S)-2-Acetolactate. (S)-2-Acetolactate + CO2 <=> 2 Pyruvate (R00226, EC 2.2.1.6). Catalysed by acetolactate synthase I/II/III large subunit: Ga0102493_112048, Ga0102493_112650, Ga0102493_112881; acetolactate synthase I/III small subunit: Ga0102493_112651.
2) (S)-2-Acetolactate <=> 3-Hydroxy-3-methyl-2-oxobutanoic acid (R05071, EC 1.1.1.86). Catalysed by ketol-acid reductoisomerase: Ga0102493_112652.
3) 3-Hydroxy-3-methyl-2-oxobutanoic acid => (R)-2,3-Dihydroxy-3-methylbutanoate. (R)-2,3-Dihydroxy-3-methylbutanoate + NADP+ <=> 3-Hydroxy-3-methyl-2-oxobutanoic acid + NADPH + H+ (R04440, EC 1.1.1.86). Catalysed by ketol-acid reductoisomerase: Ga0102493_112652.
- Alternative to steps 2-3: (S)-2-Acetolactate => (R)-2,3-Dihydroxy-3-methylbutanoate. (R)-2,3-Dihydroxy-3-methylbutanoate + NADP+ <=> (S)-2-Acetolactate + NADPH + H+ (R04439, EC 1.1.1.86). Catalysed by ketol-acid reductoisomerase: Ga0102493_112652.
4) (R)-2,3-Dihydroxy-3-methylbutanoate => 3-Methyl-2-oxobutanoic acid. (R)-2,3-Dihydroxy-3-methylbutanoate <=> 3-Methyl-2-oxobutanoic acid + H2O (R04441, EC 4.2.1.9). Catalysed by dihydroxy-acid dehydratase: Ga0102493_112369.
5) 3-Methyl-2-oxobutanoic acid <=> L-Valine. L-Valine + 2-Oxoglutarate <=> 3-Methyl-2-oxobutanoic acid + L-Glutamate (R01214, EC 2.6.1.42). Catalysed by branched-chain amino acid aminotransferase: Ga0102493_112117.
6) New starting compound: 2-Oxobutanoate => (S)-2-Aceto-2-hydroxybutanoate. Pyruvate + 2-Oxobutanoate <=> (S)-2-Aceto-2-hydroxybutanoate + CO2 (R08648, EC 2.2.1.6). Catalysed by acetolactate synthase I/II/III large subunit: Ga0102493_112048, Ga0102493_112650, Ga0102493_112881; acetolactate synthase I/III small subunit: Ga0102493_112651.
7) (S)-2-Aceto-2-hydroxybutanoate <=> (R)-3-Hydroxy-3-methyl-2-oxopentanoate (R05069, EC 1.1.1.86). Catalysed by ketol-acid reductoisomerase: Ga0102493_112652.
8) (R)-3-Hydroxy-3-methyl-2-oxopentanoate => (R)-2,3-Dihydroxy-3-methylpentanoate. (R)-2,3-Dihydroxy-3-methylpentanoate + NADP+ <=> (R)-3-Hydroxy-3-methyl-2-oxopentanoate + NADPH + H+ (R05068, EC 1.1.1.86). Catalysed by ketol-acid reductoisomerase: Ga0102493_112652.
9) (R)-2,3-Dihydroxy-3-methylpentanoate => (S)-3-Methyl-2-oxopentanoic acid. (R)-2,3-Dihydroxy-3-methylpentanoate <=> (S)-3-Methyl-2-oxopentanoic acid + H2O (R05070, EC 4.2.1.9). Catalysed by dihydroxy-acid dehydratase: Ga0102493_112369.
10) (S)-3-Methyl-2-oxopentanoic acid <=> L-Isoleucine. L-Isoleucine + 2-Oxoglutarate <=> (S)-3-Methyl-2-oxopentanoic acid + L-Glutamate (R02199, EC 2.6.1.42). Catalysed by branched-chain amino acid aminotransferase: Ga0102493_112117.

Citrate cycle, first carbon oxidation, oxaloacetate => 2-oxoglutarate (module M00010, complete in this genome):
1) Oxaloacetate + Acetyl-CoA => Citrate. Citrate + CoA <=> Acetyl-CoA + H2O + Oxaloacetate (R00351, EC 2.3.3.1). Catalysed by citrate synthase: Ga0102493_112439.
2) Citrate => Isocitrate. Citrate <=> cis-Aconitate + H2O (R01325, EC 4.2.1.3). Catalysed by aconitate hydratase A / 2-methylisocitrate dehydratase: Ga0102493_111489. Then: Isocitrate <=> cis-Aconitate + H2O (R01900, EC 4.2.1.3). Catalysed by aconitate hydratase A / 2-methylisocitrate dehydratase: Ga0102493_111489. Alternatively: Citrate <=> Isocitrate (R01324, EC 4.2.1.3). Catalysed by aconitate hydratase A / 2-methylisocitrate dehydratase: Ga0102493_111489.
3) Isocitrate => 2-Oxoglutarate. Isocitrate + NADP+ <=> Oxalosuccinate + NADPH + H+ (R01899, EC 1.1.1.42). Catalysed by isocitrate dehydrogenase: Ga0102493_112222. Then: Oxalosuccinate <=> 2-Oxoglutarate + CO2 (R00268, EC 1.1.1.42). Catalysed by isocitrate dehydrogenase: Ga0102493_112222. Alternatively: Isocitrate + NADP+ <=> 2-Oxoglutarate + CO2 + NADPH + H+ (R00267, EC 1.1.1.42). Catalysed by isocitrate dehydrogenase: Ga0102493_112222.

Ornithine biosynthesis, glutamate => ornithine (module M00028, complete in this genome):
1) L-Glutamate => N-Acetyl-L-glutamate. Acetyl-CoA + L-Glutamate <=> CoA + N-Acetyl-L-glutamate (R00259, EC 2.3.1.1). Catalysed by glutamate N-acetyltransferase / amino-acid N-acetyltransferase: Ga0102493_112725.
2) N-Acetyl-L-glutamate => N-Acetyl-L-glutamate 5-phosphate. ATP + N-Acetyl-L-glutamate <=> ADP + N-Acetyl-L-glutamate 5-phosphate (R02649, EC 2.7.2.8). Catalysed by acetylglutamate kinase: Ga0102493_11672.
3) N-Acetyl-L-glutamate 5-phosphate => N-Acetyl-L-glutamate 5-semialdehyde. N-Acetyl-L-glutamate 5-semialdehyde + Orthophosphate + NADP+ <=> N-Acetyl-L-glutamate 5-phosphate + NADPH + H+ (R03443, EC 1.2.1.38). Catalysed by N-acetyl-gamma-glutamyl-phosphate reductase: Ga0102493_11221.
4) N-Acetyl-L-glutamate 5-semialdehyde => N-Acetylornithine. N-Acetylornithine + 2-Oxoglutarate <=> N-Acetyl-L-glutamate 5-semialdehyde + L-Glutamate (R02283, EC 2.6.1.11). Catalysed by acetylornithine/N-succinyldiaminopimelate aminotransferase: Ga0102493_111185.
5) N-Acetylornithine => L-Ornithine. N-Acetylornithine + L-Glutamate <=> L-Ornithine + N-Acetyl-L-glutamate (R02282, EC 2.3.1.35). Catalysed by glutamate N-acetyltransferase / amino-acid N-acetyltransferase: Ga0102493_112725.

Leucine biosynthesis, 2-oxoisovalerate => 2-oxoisocaproate (module M00432, complete in this genome):
1) 3-Methyl-2-oxobutanoic acid + Acetyl-CoA => alpha-Isopropylmalate. alpha-Isopropylmalate + CoA <=> Acetyl-CoA + 3-Methyl-2-oxobutanoic acid + H2O (R01213, EC 2.3.3.13). Catalysed by 2-isopropylmalate synthase: Ga0102493_112656.
2) alpha-Isopropylmalate => (2R,3S)-3-Isopropylmalate. alpha-Isopropylmalate <=> 2-Isopropylmaleate + H2O (R03968, EC 4.2.1.33). Catalysed by 3-isopropylmalate/(R)-2-methylmalate dehydratase large subunit: Ga0102493_111885, Ga0102493_11635; 3-isopropylmalate/(R)-2-methylmalate dehydratase small subunit: Ga0102493_111883, Ga0102493_11636. Then: (2R,3S)-3-Isopropylmalate <=> 2-Isopropylmaleate + H2O (R04001, EC 4.2.1.33). Catalysed by 3-isopropylmalate/(R)-2-methylmalate dehydratase large subunit: Ga0102493_111885, Ga0102493_11635; 3-isopropylmalate/(R)-2-methylmalate dehydratase small subunit: Ga0102493_111883, Ga0102493_11636.
3) (2R,3S)-3-Isopropylmalate => 4-Methyl-2-oxopentanoate. (2R,3S)-3-Isopropylmalate + NAD+ <=> (2S)-2-Isopropyl-3-oxosuccinate + NADH + H+ (R04426, EC 1.1.1.85). Catalysed by 3-isopropylmalate dehydrogenase: Ga0102493_112125. Then: 4-Methyl-2-oxopentanoate + CO2 <=> (2S)-2-Isopropyl-3-oxosuccinate (R01652). Non-enzymatic.

Isoleucine biosynthesis, pyruvate => 2-oxobutanoate (module M00535, partly present):
1) Pyruvate => (R)-2-Methylmalate. Reaction R07399. No gene is listed for this step.
2) (R)-2-Methylmalate => 2-Methylmaleate. (R)-2-Methylmalate <=> 2-Methylmaleate + H2O (R03896, EC 4.2.1.35). Catalysed by 3-isopropylmalate/(R)-2-methylmalate dehydratase large subunit: Ga0102493_111885, Ga0102493_11635; 3-isopropylmalate/(R)-2-methylmalate dehydratase small subunit: Ga0102493_111883, Ga0102493_11636.
3) 2-Methylmaleate => D-erythro-3-Methylmalate. 2-Methylmaleate + H2O <=> D-erythro-3-Methylmalate (R03898, EC 4.2.1.35). Catalysed by 3-isopropylmalate/(R)-2-methylmalate dehydratase large subunit: Ga0102493_111885, Ga0102493_11635; 3-isopropylmalate/(R)-2-methylmalate dehydratase small subunit: Ga0102493_111883, Ga0102493_11636.
4) D-erythro-3-Methylmalate => 2-Oxobutanoate. 2-Oxobutanoate + CO2 + NADH + H+ <=> D-erythro-3-Methylmalate + NAD+ (R00994, EC 1.1.1.85). Catalysed by 3-isopropylmalate dehydrogenase: Ga0102493_112125.

Further reactions:
- L-Aspartate => 4-Phospho-L-aspartate. ATP + L-Aspartate <=> ADP + 4-Phospho-L-aspartate (R00480, EC 2.7.2.4). Catalysed by aspartate kinase: Ga0102493_111314.
- 4-Phospho-L-aspartate => L-Aspartate 4-semialdehyde. L-Aspartate 4-semialdehyde + Orthophosphate + NADP+ <=> 4-Phospho-L-aspartate + NADPH + H+ (R02291, EC 1.2.1.11). Catalysed by aspartate-semialdehyde dehydrogenase: asd (Ga0102493_112278).
- 2-Oxoglutarate => Succinyl-CoA. 2-Oxoglutarate + CoA + NAD+ <=> Succinyl-CoA + CO2 + NADH + H+ (R08549, EC 1.2.1.105). Catalysed by 2-oxoglutarate dehydrogenase E1 component: Ga0102493_112184; dihydrolipoyl dehydrogenase: Ga0102493_112181, Ga0102493_112514; 2-oxoglutarate dehydrogenase E2 component (dihydrolipoamide succinyltransferase): Ga0102493_112183.
- 2-Oxoadipate => Glutaryl-CoA. 2-Oxoadipate + CoA + NAD+ <=> Glutaryl-CoA + CO2 + NADH + H+ (R01933, EC 1.2.1.-). Catalysed by dihydrolipoyl dehydrogenase: Ga0102493_112181, Ga0102493_112514; 2-oxoglutarate dehydrogenase E2 component (dihydrolipoamide succinyltransferase): Ga0102493_112183.
- Pyruvate => Acetyl-CoA. Pyruvate + CoA + NAD+ <=> Acetyl-CoA + CO2 + NADH + H+ (R00209, EC 1.2.1.104). Catalysed by pyruvate dehydrogenase E1 component subunit alpha: Ga0102493_112479; pyruvate dehydrogenase E1 component subunit beta: Ga0102493_112480; pyruvate dehydrogenase E1 component: Ga0102493_112474; dihydrolipoyl dehydrogenase: Ga0102493_112181, Ga0102493_112514; pyruvate dehydrogenase E2 component (dihydrolipoyllysine-residue acetyltransferase): Ga0102493_111515, Ga0102493_112516.
- 3-Methyl-2-oxobutanoic acid => 2-Methylpropanoyl-CoA. 3-Methyl-2-oxobutanoic acid + CoA + NAD+ <=> 2-Methylpropanoyl-CoA + CO2 + NADH + H+ (R01210, EC 1.2.1.25). Catalysed by 2-oxoisovalerate dehydrogenase E1 component subunit alpha: Ga0102493_112717; 2-oxoisovalerate dehydrogenase E1 component subunit beta: Ga0102493_112716; dihydrolipoyl dehydrogenase: Ga0102493_112181, Ga0102493_112514; 2-oxoisovalerate dehydrogenase E2 component (dihydrolipoyl transacylase): Ga0102493_112715.
- 2-Oxobutanoate <=> (S)-2-Aminobutanoate. (S)-2-Aminobutanoate + 2-Oxoglutarate <=> 2-Oxobutanoate + L-Glutamate (R10991, EC 2.6.1.42). Catalysed by branched-chain amino acid aminotransferase: Ga0102493_112117.
- (S)-3-Methyl-2-oxopentanoic acid => (S)-2-Methylbutanoyl-CoA. (S)-3-Methyl-2-oxopentanoic acid + CoA + NAD+ <=> (S)-2-Methylbutanoyl-CoA + CO2 + NADH + H+ (R03171, EC 1.2.1.25). Catalysed by 2-oxoisovalerate dehydrogenase E1 component subunit alpha: Ga0102493_112717; 2-oxoisovalerate dehydrogenase E1 component subunit beta: Ga0102493_112716; dihydrolipoyl dehydrogenase: Ga0102493_112181, Ga0102493_112514; 2-oxoisovalerate dehydrogenase E2 component (dihydrolipoyl transacylase): Ga0102493_112715.
- alpha-Isopropylmalate => (2R,3S)-3-Isopropylmalate. (2R,3S)-3-Isopropylmalate <=> alpha-Isopropylmalate (R10170, EC 4.2.1.33). Catalysed by 3-isopropylmalate/(R)-2-methylmalate dehydratase large subunit: Ga0102493_111885, Ga0102493_11635; 3-isopropylmalate/(R)-2-methylmalate dehydratase small subunit: Ga0102493_111883, Ga0102493_11636.
- (2R,3S)-3-Isopropylmalate => 4-Methyl-2-oxopentanoate. (2R,3S)-3-Isopropylmalate + NAD+ <=> 4-Methyl-2-oxopentanoate + CO2 + NADH + H+ (R10052, EC 1.1.1.85). Catalysed by 3-isopropylmalate dehydrogenase: Ga0102493_112125.
- 4-Methyl-2-oxopentanoate <=> L-Leucine. L-Leucine + 2-Oxoglutarate <=> 4-Methyl-2-oxopentanoate + L-Glutamate (R01090, EC 2.6.1.42). Catalysed by branched-chain amino acid aminotransferase: Ga0102493_112117.
- 4-Methyl-2-oxopentanoate => 3-Methylbutanoyl-CoA. 4-Methyl-2-oxopentanoate + CoA + NAD+ <=> 3-Methylbutanoyl-CoA + CO2 + NADH + H+ (R01651, EC 1.2.1.25). Catalysed by 2-oxoisovalerate dehydrogenase E1 component subunit alpha: Ga0102493_112717; 2-oxoisovalerate dehydrogenase E1 component subunit beta: Ga0102493_112716; dihydrolipoyl dehydrogenase: Ga0102493_112181, Ga0102493_112514; 2-oxoisovalerate dehydrogenase E2 component (dihydrolipoyl transacylase): Ga0102493_112715.
- 2-(2'-Methylthio)ethylmalic acid <=> 3-(2'-Methylthio)ethylmalic acid (R08620, EC 4.2.1.170). Catalysed by 3-isopropylmalate/(R)-2-methylmalate dehydratase large subunit: Ga0102493_111885, Ga0102493_11635.
- Links 2-Oxo-5-methylthiopentanoic acid and Homomethionine. 2-Oxo-5-methylthiopentanoic acid + L-Amino acid <=> Homomethionine + 2-Oxo acid (R08622, EC 2.6.1.-). Catalysed by branched-chain amino acid aminotransferase: Ga0102493_112117.
- 2-(3'-Methylthio)propylmalic acid <=> 3-(3'-Methylthio)propylmalic acid (R08624, EC 4.2.1.170). Catalysed by 3-isopropylmalate/(R)-2-methylmalate dehydratase large subunit: Ga0102493_111885, Ga0102493_11635.
- Links 2-Oxo-6-methylthiohexanoic acid and Dihomomethionine. 2-Oxo-6-methylthiohexanoic acid + L-Amino acid <=> Dihomomethionine + 2-Oxo acid (R08626, EC 2.6.1.-). Catalysed by branched-chain amino acid aminotransferase: Ga0102493_112117.
- 2-(4'-Methylthio)butylmalic acid <=> 3-(4'-Methylthio)butylmalic acid (R08628, EC 4.2.1.170). Catalysed by 3-isopropylmalate/(R)-2-methylmalate dehydratase large subunit: Ga0102493_111885, Ga0102493_11635.
- 2-(5'-Methylthio)pentylmalic acid <=> 3-(5'-Methylthio)pentylmalic acid (R08634, EC 4.2.1.170). Catalysed by 3-isopropylmalate/(R)-2-methylmalate dehydratase large subunit: Ga0102493_111885, Ga0102493_11635.
- 2-(6'-Methylthio)hexylmalic acid <=> 3-(6'-Methylthio)hexylmalic acid (R08641, EC 4.2.1.170). Catalysed by 3-isopropylmalate/(R)-2-methylmalate dehydratase large subunit: Ga0102493_111885, Ga0102493_11635.
- 2-(7'-Methylthio)heptylmalic acid <=> 3-(7'-Methylthio)heptylmalic acid (R08645, EC 4.2.1.170). Catalysed by 3-isopropylmalate/(R)-2-methylmalate dehydratase large subunit: Ga0102493_111885, Ga0102493_11635.

Modules complete in this genome:
- Valine/isoleucine biosynthesis, pyruvate => valine / 2-oxobutanoate => isoleucine (M00019)
- Ornithine biosynthesis, glutamate => ornithine (M00028)
- Citrate cycle, first carbon oxidation, oxaloacetate => 2-oxoglutarate (M00010)
- Citrate cycle, second carbon oxidation, 2-oxoglutarate => oxaloacetate (M00011)
- Leucine biosynthesis, 2-oxoisovalerate => 2-oxoisocaproate (M00432)
- Pyruvate oxidation, pyruvate => acetyl-CoA (M00307)
